EMBL GEMs Peptoniphilus grossensis 35 6 1: Inorganic Ion Transport and Metabolism
Organism: Peptoniphilus grossensis 35 6 1
19 reactions and 8 genes.
The model file names no subsystems; reactions are grouped by the subsystem or pathway that their identifiers have in BiGG, VMH, KEGG or MetaCyc, so a group may be only a fragment of its pathway.

- H+ [cytosol] + 2 Chloride [periplasm] -> 2 Chloride [cytosol] + H+ [periplasm]. Chloride transport out via proton antiport (2:1) (periplasm), encoded by WP_075660036.1.
- Cu2+ [periplasm] -> Cu2+ [cytosol]. Copper transport in via permease (no H+), encoded by WP_075660379.1.
- H+ [periplasm] + Potassium [periplasm] -> H+ [cytosol] + Potassium [cytosol]. Potassium transport in via proton symport (periplasm), encoded by WP_075659876.1 or (WP_075659876.1 and WP_075659877.1).
- ATP [cytosol] + H2O [cytosol] + Magnesium [periplasm] -> ADP [cytosol] + H+ [cytosol] + Magnesium [cytosol] + Phosphate [cytosol]. Magnesium (Mg+2) ABC transporter (ubtake, periplasm) (EC 3.6.3.2), encoded by WP_075659681.1.
- Ammonium [periplasm] <-> Ammonium [cytosol]. Ammonia reversible transport (periplasm), spontaneous (no gene).
- H+ [periplasm] + Nitrite [periplasm] <-> H+ [cytosol] + Nitrite [cytosol]. Nitrite transport in via proton symport, reversible (periplasm), encoded by WP_075659477.1.
- Cadmium [cytosol] + H+ [periplasm] -> H+ [cytosol] + Cadmium [periplasm]. Cadmium (Cd+2) transport out via proton antiport (periplasm), encoded by WP_083635549.1.
- Cadmium [periplasm] -> Cadmium [cytosol]. Cadmium (+2) transport in via permease (no H+), encoded by WP_075660379.1.
- Co2+ [cytosol] + H+ [periplasm] -> H+ [cytosol] + Co2+ [periplasm]. Cobalt (Co+2) transport out via proton antiport (periplasm), encoded by WP_083635549.1.
- Co2+ [periplasm] -> Co2+ [cytosol]. Cobalt transport in via permease (no H+), encoded by WP_075660379.1.
- Fe2+ [periplasm] + H+ [periplasm] -> Fe2+ [cytosol] + H+ [cytosol]. Iron (II) transport in via proton symport (periplasm), encoded by WP_075659309.1.
- Fe2+ [cytosol] + H+ [periplasm] -> H+ [cytosol] + Fe2+ [periplasm]. Iron (Fe+2) transport out via proton antiport (periplasm), encoded by WP_083635549.1.
- Fe2+ [periplasm] -> Fe2+ [cytosol]. Iron (+2) transport in via permease (no H+), encoded by WP_075660379.1.
- Mn2+ [cytosol] + H+ [periplasm] -> H+ [cytosol] + Mn2+ [periplasm]. Manganese (Mn+2) transport out via proton antiport (periplasm), encoded by WP_083635549.1.
- Mn2+ [periplasm] -> Mn2+ [cytosol]. Manganese transport in via permease (no H+), encoded by WP_075660379.1.
- Nickel [cytosol] + H+ [periplasm] -> H+ [cytosol] + Nickel [periplasm]. Nickle (Ni+2) transport out via proton antiport (periplasm), encoded by WP_083635549.1.
- Nickel [periplasm] -> Nickel [cytosol]. Nickel (+2) transport in via permease (no H+), no gene assigned.
- Zinc [cytosol] + H+ [periplasm] -> H+ [cytosol] + Zinc [periplasm]. Zinc (Zn+2) transport out via proton antiport (periplasm), encoded by WP_083635549.1.
- Zinc [periplasm] -> Zinc [cytosol]. Zinc transport in via permease (no H+), encoded by WP_075660379.1.

Genes: WP_083635549.1, WP_075660379.1, WP_075660036.1, WP_075659309.1, WP_075659876.1, WP_075659877.1, WP_075659681.1, WP_075659477.1